One subsystem of Path2Models BMID000000141819, a genome-scale metabolic model of Clostridium botulinum (strain Kyoto / Type A2): 2 reactions and 9 genes.
The model assigns no subsystems; reactions are grouped by the KEGG pathway of their KEGG reaction, so a group may be only a fragment of its pathway. Arrows are two-way because the pipeline did not curate directions.

reaction | equation | compartment | EC | gene rule | PMID
L-Phenylalanine:2-oxoglutarate aminotransferase | 2-oxoglutarate + L-phenylalanine <=> keto-phenylpyruvate + L-glutamate | intracellular | 2.6.1.1, 2.6.1.24, 2.6.1.42, 2.6.1.5, 2.6.1.57, 2.6.1.58, 2.6.1.60, 2.6.1.7, 2.6.1.9 | CLM_1812 or CLM_1169 or CLM_1961 or CLM_2691 or MetaCyc_GCO3_1127_MONOMER or MetaCyc_GCO3_1272_MONOMER or MetaCyc_GCO3_1894_MONOMER or MetaCyc_GCO3_2162_MONOMER or MetaCyc_GCO3_2611_MONOMER | -
L-phenylalanine:pyruvate aminotransferase | pyruvate + L-phenylalanine <=> keto-phenylpyruvate + L-alanine zwitterion | intracellular | 2.6.1.58 | CLM_1169 or CLM_1812 or CLM_1961 or CLM_2691 | -

Subsystem: Tropane, piperidine and pyridine alkaloid biosynthesis